Pathway: Thiamine metabolism - Methanosphaera sp. BMS
KEGG pathway metb00730
Organism: Methanosphaera sp. BMS (Prokaryotes > Archaea > Methanobacteriota > Methanosphaera)
Genes are placed on KEGG's reference pathway by orthology. The organism may not use every step.
Only part of this genome's gene assignments is listed here.
Class: Metabolism > Metabolism of cofactors and vitamins

[Thiamine salvage pathway, HMP/HET => TMP (module M00899, complete in this genome)]
1) 5-(2-Hydroxyethyl)-4-methylthiazole => 4-Methyl-5-(2-phosphooxyethyl)thiazole. ATP + 5-(2-Hydroxyethyl)-4-methylthiazole <=> ADP + 4-Methyl-5-(2-phosphooxyethyl)thiazole (R04448, EC 2.7.1.50). Catalysed by hydroxyethylthiazole kinase: AW729_03250, AW729_03395.
2) New starting compound: 4-Amino-5-hydroxymethyl-2-methylpyrimidine => 4-Amino-2-methyl-5-(phosphooxymethyl)pyrimidine. ATP + 4-Amino-5-hydroxymethyl-2-methylpyrimidine <=> ADP + 4-Amino-2-methyl-5-(phosphooxymethyl)pyrimidine (R03471, EC 2.7.1.49). Catalysed by hydroxymethylpyrimidine/phosphomethylpyrimidine kinase: AW729_10860.
3) 4-Amino-2-methyl-5-(phosphooxymethyl)pyrimidine => 4-Amino-5-hydroxymethyl-2-methylpyrimidine diphosphate. ATP + 4-Amino-2-methyl-5-(phosphooxymethyl)pyrimidine <=> ADP + 4-Amino-5-hydroxymethyl-2-methylpyrimidine diphosphate (R04509, EC 2.7.4.7). Catalysed by hydroxymethylpyrimidine/phosphomethylpyrimidine kinase: AW729_10860.
4) 4-Amino-5-hydroxymethyl-2-methylpyrimidine diphosphate + 4-Methyl-5-(2-phosphooxyethyl)thiazole => Thiamin monophosphate. 4-Amino-5-hydroxymethyl-2-methylpyrimidine diphosphate + 4-Methyl-5-(2-phosphooxyethyl)thiazole <=> Diphosphate + Thiamin monophosphate (R03223, EC 2.5.1.3). Catalysed by thiamine-phosphate pyrophosphorylase: AW729_03400.

[Thiamine biosynthesis, prokaryotes, AIR (+ DXP/tyrosine) => TMP/TPP (module M00127, partly present)]
1) Sulfur-carrier protein => Adenylyl-[sulfur-carrier protein]. Reaction R07459.
2) Adenylyl-[sulfur-carrier protein] => Thiocarboxy-[sulfur-carrier protein]. [Enzyme]-S-sulfanylcysteine + Adenylyl-[sulfur-carrier protein] + Reduced acceptor <=> AMP + Thiocarboxy-[sulfur-carrier protein] + [Enzyme]-cysteine + Acceptor (R07461, EC 2.8.1.4). Catalysed by tRNA uracil 4-sulfurtransferase: AW729_06310.
3) New starting compound: L-Tyrosine => Iminoglycine. Reaction R10246.
4) 1-Deoxy-D-xylulose 5-phosphate + Iminoglycine + Thiocarboxy-[sulfur-carrier protein] => 2-[(2R,5Z)-2-Carboxy-4-methylthiazol-5(2H)-ylidene]ethyl phosphate. Reaction R10247.
5) 2-[(2R,5Z)-2-Carboxy-4-methylthiazol-5(2H)-ylidene]ethyl phosphate => 2-(2-Carboxy-4-methylthiazol-5-yl)ethyl phosphate. Reaction R09977.
6) New starting compound: Aminoimidazole ribotide => 4-Amino-2-methyl-5-(phosphooxymethyl)pyrimidine. Aminoimidazole ribotide + S-Adenosyl-L-methionine <=> 4-Amino-2-methyl-5-(phosphooxymethyl)pyrimidine + 5'-Deoxyadenosine + L-Methionine + Formate + CO (R03472, EC 4.1.99.17). Catalysed by phosphomethylpyrimidine synthase: AW729_05930, AW729_06020.
7) 4-Amino-2-methyl-5-(phosphooxymethyl)pyrimidine => 4-Amino-5-hydroxymethyl-2-methylpyrimidine diphosphate. Reaction R04509 (AW729_10860), as in step 3 of module M00899.
8) 4-Amino-5-hydroxymethyl-2-methylpyrimidine diphosphate + 2-(2-Carboxy-4-methylthiazol-5-yl)ethyl phosphate => Thiamin monophosphate. 4-Amino-5-hydroxymethyl-2-methylpyrimidine diphosphate + 2-(2-Carboxy-4-methylthiazol-5-yl)ethyl phosphate <=> Thiamin monophosphate + Diphosphate + CO2 (R10712, EC 2.5.1.3). Catalysed by thiamine-phosphate pyrophosphorylase: AW729_03400.
9) Thiamin monophosphate => Thiamin diphosphate. ATP + Thiamin monophosphate <=> ADP + Thiamin diphosphate (R00617, EC 2.7.4.16). Catalysed by thiamine-monophosphate kinase: AW729_07460.

[Further reactions]
* Thiamin diphosphate => Thiamin triphosphate. Thiamin diphosphate + ADP <=> Thiamin triphosphate + AMP (R11319, EC 2.7.4.3). Catalysed by adenylate kinase: AW729_02620.
* [Enzyme]-cysteine + L-Cysteine => [Enzyme]-S-sulfanylcysteine. [Enzyme]-cysteine + L-Cysteine <=> [Enzyme]-S-sulfanylcysteine + L-Alanine (R07460, EC 2.8.1.7). Catalysed by cysteine desulfurase: AW729_10940.

[Modules complete in this genome]
* Thiamine salvage pathway, HMP/HET => TMP (M00899)
